One subsystem of Path2Models BMID000000140816, a genome-scale metabolic model of Bifidobacterium longum subsp. longum (strain ATCC 15707 / DSM 20219 / JCM 1217 / NCTC 11818 / E194b): 21 reactions and 16 genes.
The model assigns no subsystems; reactions are grouped by the KEGG pathway of their KEGG reaction, so a group may be only a fragment of its pathway. Arrows are two-way because the pipeline did not curate directions.

1. alpha-D-Glucose 1-phosphate 1,6-phosphomutase, EC 5.4.2.10, 5.4.2.2, 5.4.2.5, 5.4.2.6, 5.4.2.8
   alpha-D-glucose 6-phosphate(2-) ⇌ alpha-D-glucose 1-phosphate(2-)  (intracellular)
   Genes: pgm

2. UTP:alpha-D-glucose-1-phosphate uridylyltransferase, EC 2.7.7.9
   H(+) + diphosphate(3-) + UDP-D-glucose(2-) ⇌ H(+) + UTP (3-) + alpha-D-glucose 1-phosphate(2-)  (intracellular)
   Genes: BLLJ_RS05525

3. UDP-glucose:alpha-D-galactose-1-phosphate uridylyltransferase, EC 2.7.7.12
   alpha-D-galactose 1-phosphate(2-) + UDP-D-glucose(2-) ⇌ alpha-D-glucose 1-phosphate(2-) + UDP-alpha-D-galactose  (intracellular)
   Genes: galT or BLLJ_RS08360

4. UDP-glucose 4-epimerase, EC 5.1.3.2
   UDP-D-glucose(2-) ⇌ UDP-alpha-D-galactose  (intracellular)
   Genes: galE or galE

5. UTP:alpha-D-galactose-1-phosphate uridylyltransferase, EC 2.7.7.10
   H(+) + diphosphate(3-) + UDP-alpha-D-galactose ⇌ H(+) + UTP (3-) + alpha-D-galactose 1-phosphate(2-)  (intracellular)
   Genes: galT or BLLJ_RS08360

6. ATP:D-galactose 1-phosphotransferase, EC 2.7.1.6
   H(+) + alpha-D-galactose 1-phosphate(2-) + ADP ⇌ ATP + D-galactopyranose  (intracellular)
   Genes: galK

7. R03634, EC 3.2.1.22
   raffinose + D-galactopyranose ⇌ stachyose + H2O  (intracellular)
   Genes: BLLJ_RS09750

8. Stachyose fructohydrolase, EC 3.2.1.26
   stachyose + H2O ⇌ beta-D-fructofuranose + manninotriose  (intracellular)
   Genes: BLLJ_RS06925

9. R05549, EC 3.2.1.22
   melibiose + D-galactopyranose ⇌ manninotriose + H2O  (intracellular)
   Genes: BLLJ_RS09750

10. sucrose glucohydrolase, EC 3.2.1.10, 3.2.1.20, 3.2.1.26, 3.2.1.48
   sucrose + H2O ⇌ beta-D-fructofuranose + D-glucopyranose  (intracellular)
   Genes: BLLJ_RS00580 or BLLJ_RS09695 or BLLJ_RS09685

11. Raffinose fructohydrolase, EC 3.2.1.26
   H2O + raffinose ⇌ melibiose + beta-D-fructofuranose  (intracellular)
   Genes: BLLJ_RS06925

12. melibiose galactohydrolase, EC 3.2.1.20, 3.2.1.22
   melibiose + H2O ⇌ D-glucopyranose + D-galactopyranose  (intracellular)
   Genes: BLLJ_RS09750

13. Raffinose galactohydrolase, EC 3.2.1.22
   H2O + raffinose ⇌ sucrose + D-galactopyranose  (intracellular)
   Genes: BLLJ_RS09750

14. Galactosylglycerol galactohydrolase, EC 3.2.1.22
   H2O + 3-beta-D-galactosyl-sn-glycerol ⇌ alditol + D-galactopyranose  (intracellular)
   Genes: BLLJ_RS09750

15. Epimelibiose galactohydrolase, EC 3.2.1.22
   H2O + Epimelibiose ⇌ D-mannopyranose + D-galactopyranose  (intracellular)
   Genes: BLLJ_RS09750

16. Melibiitol galactohydrolase, EC 3.2.1.22
   H2O + 1-O-β-D-glucopyranosyl-D-mannitol ⇌ D-glucitol + D-galactopyranose  (intracellular)
   Genes: BLLJ_RS09750

17. 3-O-alpha-D-Galactosyl-1D-myo-inositol galactohydrolase, EC 3.2.1.22
   H2O + alpha-D-galactosyl-(1->3)-1D-myo-inositol ⇌ myo-inositol + D-galactopyranose  (intracellular)
   Genes: BLLJ_RS09750

18. Lactose galactohydrolase, EC 3.2.1.108, 3.2.1.23
   H2O + lactose ⇌ D-galactopyranose + alpha-D-glucose  (intracellular)
   Genes: BLLJ_RS07665

19. ATP:alpha-D-glucose 6-phosphotransferase, EC 2.7.1.1, 2.7.1.2
   H(+) + alpha-D-glucose 6-phosphate(2-) + ADP ⇌ ATP + alpha-D-glucose  (intracellular)
   Genes: BLLJ_RS08100 or ppgK

20. alpha-D-Glucose 6-phosphate phosphohydrolase, EC 3.1.3.9
   H2O + alpha-D-glucose 6-phosphate(2-) ⇌ phosphate + alpha-D-glucose  (intracellular)
   Genes: ppgK or BLLJ_RS08100

21. Galactan galactohydrolase, EC 3.2.1.23
   H2O + galactan ⇌ galactan + D-galactopyranose  (intracellular)
   Genes: BLLJ_RS01825 or BLLJ_RS02270 or BLLJ_RS07665

Genes: pgm, BLLJ_RS08100, ppgK, BLLJ_RS05525, BLLJ_RS09750, BLLJ_RS06925, BLLJ_RS00580, BLLJ_RS09695, BLLJ_RS09685, BLLJ_RS07665, galE, galT, BLLJ_RS08360, galK, BLLJ_RS01825, BLLJ_RS02270

Subsystem: Galactose metabolism